AGORA2 Escherichia coli O104 H4 str TY 2482: Glutamate metabolism
Organism: Escherichia coli O104 H4 str TY 2482
11 reactions and 20 genes.

reaction | equation | compartment | EC | gene rule | PMID
GLUR: glutamate racemase | D-Glutamate <=> L-glutamate | cytosol | 5.1.1.3 | 1038844.18.3502.peg | -
ABTAr: 4-aminobutyrate transaminase | 4-Aminobutanoate + 2-Oxoglutarate <=> L-glutamate + Succinic semialdehyde | cytosol | 2.6.1.19 | ECTY_RS0108025 or ECTY_RS0102630 | -
ALATA_L: L-Alanine Transaminase | 2-Oxoglutarate + L-alanine <=> L-glutamate + Pyruvate | cytosol | 2.6.1.2 | 1038844.18.1574.peg | -
GLNS: Glutamine Synthetase | ATP + L-glutamate + Ammonium => ADP + L-glutamine + proton + hydrogenphosphate | cytosol | 6.3.1.2 | 1038844.18.3394_18.peg | -
GLUN: glutaminase | L-glutamine + Water => L-glutamate + Ammonium | cytosol | 1.4.1.13, 1.4.7.1, 3.5.1.2, 3.5.1.38, 4.3.3.6, 6.3.4.2, 6.3.5.2, 6.3.5.4, 6.3.5.5 | 1038844.18.4545.peg or 1038844.18.602.peg | -
GLUDC: Glutamate Decarboxylase | L-glutamate + proton => 4-Aminobutanoate + Carbon dioxide | cytosol | 4.1.1.15 | ECTY_RS01000000129050 or ECTY_RS01000000129200 or ECTY_RS0117260 or ECTY_RS0112435 | -
GLUDy: glutamate dehydrogenase (NADP) | L-glutamate + Water + Nicotinamide adenine dinucleotide phosphate <=> 2-Oxoglutarate + proton + Nicotinamide adenine dinucleotide phosphate - reduced + Ammonium | cytosol | 1.4.1.4 | 1038844.18.944_8.peg | -
GLUOX: L-Glutamate:NADP+ oxidoreductase (transaminating) | 2 L-glutamate + Nicotinamide adenine dinucleotide phosphate <=> 2-Oxoglutarate + L-glutamine + proton + Nicotinamide adenine dinucleotide phosphate - reduced | cytosol | 1.4.1.13 | (ECTY_RS0111305 or ECTY_RS0102490) and ECTY_RS0111310 | -
GLUSx: glutamate synthase (NADH2) | 2-Oxoglutarate + L-glutamine + proton + Nicotinamide adenine dinucleotide - reduced => 2 L-glutamate + Nicotinamide adenine dinucleotide | cytosol | 1.4.1.13 | 1038844.18.1766_2.peg or 1038844.18.2193_2.peg or 1038844.18.2639_1.peg or 1038844.18.2640_2.peg | -
P5CD: 1-pyrroline-5-carboxylate dehydrogenase | 1-Pyrroline-5-carboxylate + 2 Water + Nicotinamide adenine dinucleotide => L-glutamate + proton + Nicotinamide adenine dinucleotide - reduced | cytosol | 1.5.1.12 | ECTY_RS0107175 | -
PUTA3: 1-pyrroline-5-carboxylate dehydrogenase | L-Glutamate 5-semialdehyde + Water + Nicotinamide adenine dinucleotide => L-glutamate + 2 proton + Nicotinamide adenine dinucleotide - reduced | cytosol | 1.5.1.12 | ECTY_RS0107175 | -